Bacterial secretion system - Staphylococcus aureus 04-02981 (MRSA)
KEGG pathway suy03070
Organism: Staphylococcus aureus 04-02981 (MRSA) (Prokaryotes > Bacteria > Bacilli > Staphylococcus)
Genes are placed on KEGG's reference pathway by orthology. The organism may not use every step.
Class: Environmental Information Processing > Membrane transport

Gram-negative bacteria secrete a wide range of proteins whose functions include biogenesis of organelles, such as pilli and flagella, nutrient acquisition, virulence, and efflux of drugs and other toxins. Six distinct secretion systems have been shown to mediate protein export through the inner and outer membranes of Gram-negative bacteria. These pathways are highly conserved throughout the Gram-negative bacterial species. In Gram-positive bacteria, secreted proteins are commonly translocated across the single membrane by the Sec pathway or the two-arginine (Tat) pathway.

## Genes
  secD (SA2981_1595): Protein-export membrane protein secD / Protein-export membrane protein secF [K12257]
  secE (SA2981_0511): Preprotein translocase subunit SecE [K03073]
  secG (SA2981_0756): Preprotein translocase subunit SecG [K03075]
  secY (SA2981_2168): Preprotein translocase secY subunit [K03076]
  secY2 (SA2981_2592): Preprotein translocase SecY2 subunit [K03076]
  yajC (SA2981_1596): Preprotein translocase subunit YajC [K03210]
  oxaI (SA2981_2031): OxaI/YidC membrane insertion protein [K03217]
  secA (SA2981_0731): Protein export cytoplasm protein SecA ATPase RNA helicase [K03070; EC 7.4.2.8]
  secA (SA2981_2588): Protein export cytoplasm protein SecA2 ATPase RNA helicase [K03070; EC 7.4.2.8]
  ftsY (SA2981_1193): Signal recognition particle receptor protein FtsY (=alpha subunit) [K03110]
  ffh (SA2981_1195): Signal recognition particle, subunit Ffh SRP54 [K03106; EC 3.6.5.4]
  tatA (SA2981_0345): Twin-arginine translocation protein TatA [K03116]
  tatC (SA2981_0344): Twin-arginine translocation protein TatC [K03118]
